Pathway: 2-Oxocarboxylic acid metabolism - Humidisolicoccus flavus
KEGG pathway hfa01210
Organism: Humidisolicoccus flavus (Prokaryotes > Bacteria > Actinomycetota > Humidisolicoccus)
Derived from the reference map by orthology, which does not show that the pathway is active here.
Class: Pathway map

2-Oxocarboxylic acids, also called 2-oxo acids and alpha-keto acids, are the most elementary set of metabolites that includes pyruvate (2-oxopropanoate), 2-oxobutanoate, oxaloacetate (2-oxosuccinate) and 2-oxoglutarate. This diagram illustrates the architecture of chain extension and modification reaction modules for 2-oxocarboxylic acids. The chain extension module RM001 is a tricarboxylic pathway where acetyl-CoA derived carbon is used to extend the chain length by one. The chain modification modules RM002 (including RM032) and RM033, together with a reductive amination step (RC00006 or RC00036), generate basic and branched-chain amino acids, respectively. The modification module RM030 is used in the biosynthesis of glucosinolates, a class of plant secondary metabolites, for conversion to oxime followed by addition of thio-glucose moiety. Furthermore, the chain extension from 2-oxoadipate to 2-oxosuberate is followed by coenzyme B biosynthesis in methonogenic archaea.

## Valine/isoleucine biosynthesis, pyruvate => valine / 2-oxobutanoate => isoleucine (module M00019, complete in this genome)
(1) Pyruvate => (S)-2-Acetolactate. (S)-2-Acetolactate + CO2 <=> 2 Pyruvate (R00226, EC 2.2.1.6). Catalysed by acetolactate synthase I/II/III large subunit: U2H20_11775; acetolactate synthase I/III small subunit: ilvN (U2H20_11780).
(2) (S)-2-Acetolactate <=> 3-Hydroxy-3-methyl-2-oxobutanoic acid (R05071, EC 1.1.1.86). Catalysed by ketol-acid reductoisomerase: ilvC (U2H20_11785).
(3) 3-Hydroxy-3-methyl-2-oxobutanoic acid => (R)-2,3-Dihydroxy-3-methylbutanoate. (R)-2,3-Dihydroxy-3-methylbutanoate + NADP+ <=> 3-Hydroxy-3-methyl-2-oxobutanoic acid + NADPH + H+ (R04440, EC 1.1.1.86). Catalysed by ketol-acid reductoisomerase: ilvC.
* Alternative to steps 2-3: (S)-2-Acetolactate => (R)-2,3-Dihydroxy-3-methylbutanoate. (R)-2,3-Dihydroxy-3-methylbutanoate + NADP+ <=> (S)-2-Acetolactate + NADPH + H+ (R04439, EC 1.1.1.86). Catalysed by ketol-acid reductoisomerase: ilvC.
(4) (R)-2,3-Dihydroxy-3-methylbutanoate => 3-Methyl-2-oxobutanoic acid. (R)-2,3-Dihydroxy-3-methylbutanoate <=> 3-Methyl-2-oxobutanoic acid + H2O (R04441, EC 4.2.1.9). Catalysed by dihydroxy-acid dehydratase: ilvD (U2H20_11770).
(5) 3-Methyl-2-oxobutanoic acid <=> L-Valine. L-Valine + 2-Oxoglutarate <=> 3-Methyl-2-oxobutanoic acid + L-Glutamate (R01214, EC 2.6.1.42). Catalysed by branched-chain amino acid aminotransferase: U2H20_11820.
(6) New starting compound: 2-Oxobutanoate => (S)-2-Aceto-2-hydroxybutanoate. Pyruvate + 2-Oxobutanoate <=> (S)-2-Aceto-2-hydroxybutanoate + CO2 (R08648, EC 2.2.1.6). Catalysed by acetolactate synthase I/II/III large subunit: U2H20_11775; acetolactate synthase I/III small subunit: ilvN.
(7) (S)-2-Aceto-2-hydroxybutanoate <=> (R)-3-Hydroxy-3-methyl-2-oxopentanoate (R05069, EC 1.1.1.86). Catalysed by ketol-acid reductoisomerase: ilvC.
(8) (R)-3-Hydroxy-3-methyl-2-oxopentanoate => (R)-2,3-Dihydroxy-3-methylpentanoate. (R)-2,3-Dihydroxy-3-methylpentanoate + NADP+ <=> (R)-3-Hydroxy-3-methyl-2-oxopentanoate + NADPH + H+ (R05068, EC 1.1.1.86). Catalysed by ketol-acid reductoisomerase: ilvC.
(9) (R)-2,3-Dihydroxy-3-methylpentanoate => (S)-3-Methyl-2-oxopentanoic acid. (R)-2,3-Dihydroxy-3-methylpentanoate <=> (S)-3-Methyl-2-oxopentanoic acid + H2O (R05070, EC 4.2.1.9). Catalysed by dihydroxy-acid dehydratase: ilvD.
(10) (S)-3-Methyl-2-oxopentanoic acid <=> L-Isoleucine. L-Isoleucine + 2-Oxoglutarate <=> (S)-3-Methyl-2-oxopentanoic acid + L-Glutamate (R02199, EC 2.6.1.42). Catalysed by branched-chain amino acid aminotransferase: U2H20_11820.

## Citrate cycle, first carbon oxidation, oxaloacetate => 2-oxoglutarate (module M00010, complete in this genome)
(1) Oxaloacetate + Acetyl-CoA => Citrate. Citrate + CoA <=> Acetyl-CoA + H2O + Oxaloacetate (R00351, EC 2.3.3.1, 2.3.3.5). Catalysed by citrate synthase: U2H20_00365; 2-methylcitrate synthase: U2H20_05715.
(2) Citrate => Isocitrate. Citrate <=> cis-Aconitate + H2O (R01325, EC 4.2.1.3). Catalysed by aconitate hydratase A / 2-methylisocitrate dehydratase: acnA (U2H20_02215). Then: Isocitrate <=> cis-Aconitate + H2O (R01900, EC 4.2.1.3). Catalysed by aconitate hydratase A / 2-methylisocitrate dehydratase: acnA. Alternatively: Citrate <=> Isocitrate (R01324, EC 4.2.1.3). Catalysed by aconitate hydratase A / 2-methylisocitrate dehydratase: acnA.
(3) Isocitrate => 2-Oxoglutarate. Isocitrate + NADP+ <=> Oxalosuccinate + NADPH + H+ (R01899, EC 1.1.1.42). Catalysed by isocitrate dehydrogenase: U2H20_06635. Then: Oxalosuccinate <=> 2-Oxoglutarate + CO2 (R00268, EC 1.1.1.42). Catalysed by isocitrate dehydrogenase: U2H20_06635. Alternatively: Isocitrate + NADP+ <=> 2-Oxoglutarate + CO2 + NADPH + H+ (R00267, EC 1.1.1.42). Catalysed by isocitrate dehydrogenase: U2H20_06635.

## Leucine biosynthesis, 2-oxoisovalerate => 2-oxoisocaproate (module M00432, complete in this genome)
(1) 3-Methyl-2-oxobutanoic acid + Acetyl-CoA => alpha-Isopropylmalate. alpha-Isopropylmalate + CoA <=> Acetyl-CoA + 3-Methyl-2-oxobutanoic acid + H2O (R01213, EC 2.3.3.13). Catalysed by 2-isopropylmalate synthase: leuA (U2H20_01900).
(2) alpha-Isopropylmalate => (2R,3S)-3-Isopropylmalate. alpha-Isopropylmalate <=> 2-Isopropylmaleate + H2O (R03968, EC 4.2.1.33). Catalysed by 3-isopropylmalate/(R)-2-methylmalate dehydratase large subunit: leuC (U2H20_00070); 3-isopropylmalate/(R)-2-methylmalate dehydratase small subunit: leuD (U2H20_00075). Then: (2R,3S)-3-Isopropylmalate <=> 2-Isopropylmaleate + H2O (R04001, EC 4.2.1.33). Catalysed by 3-isopropylmalate/(R)-2-methylmalate dehydratase large subunit: leuC; 3-isopropylmalate/(R)-2-methylmalate dehydratase small subunit: leuD.
(3) (2R,3S)-3-Isopropylmalate => 4-Methyl-2-oxopentanoate. (2R,3S)-3-Isopropylmalate + NAD+ <=> (2S)-2-Isopropyl-3-oxosuccinate + NADH + H+ (R04426, EC 1.1.1.85). Catalysed by 3-isopropylmalate dehydrogenase: U2H20_11815. Then: 4-Methyl-2-oxopentanoate + CO2 <=> (2S)-2-Isopropyl-3-oxosuccinate (R01652). Non-enzymatic.

## Ornithine biosynthesis, glutamate => ornithine (module M00028, partly present)
(1) L-Glutamate => N-Acetyl-L-glutamate. Acetyl-CoA + L-Glutamate <=> CoA + N-Acetyl-L-glutamate (R00259, EC 2.3.1.1). Catalysed by amino-acid N-acetyltransferase: U2H20_09555; glutamate N-acetyltransferase / amino-acid N-acetyltransferase: argJ (U2H20_04620).
(2) N-Acetyl-L-glutamate => N-Acetyl-L-glutamate 5-phosphate. ATP + N-Acetyl-L-glutamate <=> ADP + N-Acetyl-L-glutamate 5-phosphate (R02649, EC 2.7.2.8). Catalysed by acetylglutamate kinase: argB (U2H20_04615).
(3) N-Acetyl-L-glutamate 5-phosphate => N-Acetyl-L-glutamate 5-semialdehyde. N-Acetyl-L-glutamate 5-semialdehyde + Orthophosphate + NADP+ <=> N-Acetyl-L-glutamate 5-phosphate + NADPH + H+ (R03443, EC 1.2.1.38). Catalysed by N-acetyl-gamma-glutamyl-phosphate reductase: argC (U2H20_04625).
(4) N-Acetyl-L-glutamate 5-semialdehyde => N-Acetylornithine. Reaction R02283. No gene is listed for this step.
(5) N-Acetylornithine => L-Ornithine. N-Acetylornithine + H2O <=> Acetate + L-Ornithine (R00669, EC 3.5.1.16). Catalysed by acetylornithine deacetylase: U2H20_05940. Alternatively: N-Acetylornithine + L-Glutamate <=> L-Ornithine + N-Acetyl-L-glutamate (R02282, EC 2.3.1.35). Catalysed by glutamate N-acetyltransferase / amino-acid N-acetyltransferase: argJ.

## Isoleucine biosynthesis, pyruvate => 2-oxobutanoate (module M00535, partly present)
(1) Pyruvate => (R)-2-Methylmalate. Reaction R07399. No gene is listed for this step.
(2) (R)-2-Methylmalate => 2-Methylmaleate. (R)-2-Methylmalate <=> 2-Methylmaleate + H2O (R03896, EC 4.2.1.35). Catalysed by 3-isopropylmalate/(R)-2-methylmalate dehydratase large subunit: leuC; 3-isopropylmalate/(R)-2-methylmalate dehydratase small subunit: leuD.
(3) 2-Methylmaleate => D-erythro-3-Methylmalate. 2-Methylmaleate + H2O <=> D-erythro-3-Methylmalate (R03898, EC 4.2.1.35). Catalysed by 3-isopropylmalate/(R)-2-methylmalate dehydratase large subunit: leuC; 3-isopropylmalate/(R)-2-methylmalate dehydratase small subunit: leuD.
(4) D-erythro-3-Methylmalate => 2-Oxobutanoate. 2-Oxobutanoate + CO2 + NADH + H+ <=> D-erythro-3-Methylmalate + NAD+ (R00994, EC 1.1.1.85). Catalysed by 3-isopropylmalate dehydrogenase: U2H20_11815.

## Further reactions
* L-Aspartate => 4-Phospho-L-aspartate. ATP + L-Aspartate <=> ADP + 4-Phospho-L-aspartate (R00480, EC 2.7.2.4). Catalysed by aspartate kinase: U2H20_10690.
* 4-Phospho-L-aspartate => L-Aspartate 4-semialdehyde. L-Aspartate 4-semialdehyde + Orthophosphate + NADP+ <=> 4-Phospho-L-aspartate + NADPH + H+ (R02291, EC 1.2.1.11). Catalysed by aspartate-semialdehyde dehydrogenase: U2H20_10695.
* 2-Oxoglutarate <=> L-Glutamate. L-Alanine + 2-Oxoglutarate <=> Pyruvate + L-Glutamate (R00258, EC 2.6.1.2). Catalysed by alanine-synthesizing transaminase: U2H20_11735.
* Links 2-Oxoglutarate + L-Phenylalanine and L-Glutamate + Phenylpyruvate. L-Phenylalanine + 2-Oxoglutarate <=> Phenylpyruvate + L-Glutamate (R00694, EC 2.6.1.1). Catalysed by aspartate aminotransferase: U2H20_09365, U2H20_10490.
* Links 2-Oxoglutarate + L-Tyrosine and L-Glutamate + 3-(4-Hydroxyphenyl)pyruvate. L-Tyrosine + 2-Oxoglutarate <=> 3-(4-Hydroxyphenyl)pyruvate + L-Glutamate (R00734, EC 2.6.1.1). Catalysed by aspartate aminotransferase: U2H20_09365, U2H20_10490.
* 2-Oxoglutarate => Succinyl-CoA. 2-Oxoglutarate + CoA + NAD+ <=> Succinyl-CoA + CO2 + NADH + H+ (R08549, EC 1.2.1.105). Catalysed by dihydrolipoyl dehydrogenase: lpdA (U2H20_02130); multifunctional 2-oxoglutarate metabolism enzyme: U2H20_00775.
* 2-Oxoadipate => Glutaryl-CoA. 2-Oxoadipate + CoA + NAD+ <=> Glutaryl-CoA + CO2 + NADH + H+ (R01933, EC 1.2.1.-). Catalysed by dihydrolipoyl dehydrogenase: lpdA.
* Pyruvate => Acetyl-CoA. Pyruvate + CoA + NAD+ <=> Acetyl-CoA + CO2 + NADH + H+ (R00209, EC 1.2.1.104). Catalysed by pyruvate dehydrogenase E1 component: aceE (U2H20_02010); dihydrolipoyl dehydrogenase: lpdA; pyruvate dehydrogenase E2 component (dihydrolipoyllysine-residue acetyltransferase): sucB (U2H20_02125), U2H20_06250.
* 3-Methyl-2-oxobutanoic acid => 2-Methylpropanoyl-CoA. 3-Methyl-2-oxobutanoic acid + CoA + NAD+ <=> 2-Methylpropanoyl-CoA + CO2 + NADH + H+ (R01210, EC 1.2.1.25). Catalysed by 2-oxoisovalerate dehydrogenase E1 component subunit alpha: pdhA (U2H20_01595), U2H20_08130; 2-oxoisovalerate dehydrogenase E1 component subunit beta: U2H20_08125; dihydrolipoyl dehydrogenase: lpdA; 2-oxoisovalerate dehydrogenase E2 component (dihydrolipoyl transacylase): U2H20_01605, U2H20_08120.
* 2-Oxobutanoate <=> (S)-2-Aminobutanoate. (S)-2-Aminobutanoate + 2-Oxoglutarate <=> 2-Oxobutanoate + L-Glutamate (R10991, EC 2.6.1.42). Catalysed by branched-chain amino acid aminotransferase: U2H20_11820.
* (S)-3-Methyl-2-oxopentanoic acid => (S)-2-Methylbutanoyl-CoA. (S)-3-Methyl-2-oxopentanoic acid + CoA + NAD+ <=> (S)-2-Methylbutanoyl-CoA + CO2 + NADH + H+ (R03171, EC 1.2.1.25). Catalysed by 2-oxoisovalerate dehydrogenase E1 component subunit alpha: pdhA, U2H20_08130; 2-oxoisovalerate dehydrogenase E1 component subunit beta: U2H20_08125; dihydrolipoyl dehydrogenase: lpdA; 2-oxoisovalerate dehydrogenase E2 component (dihydrolipoyl transacylase): U2H20_01605, U2H20_08120.
* Oxaloacetate <=> L-Aspartate. L-Aspartate + 2-Oxoglutarate <=> Oxaloacetate + L-Glutamate (R00355, EC 2.6.1.1). Catalysed by aspartate aminotransferase: U2H20_09365, U2H20_10490.
* alpha-Isopropylmalate => (2R,3S)-3-Isopropylmalate. (2R,3S)-3-Isopropylmalate <=> alpha-Isopropylmalate (R10170, EC 4.2.1.33). Catalysed by 3-isopropylmalate/(R)-2-methylmalate dehydratase large subunit: leuC; 3-isopropylmalate/(R)-2-methylmalate dehydratase small subunit: leuD.
* (2R,3S)-3-Isopropylmalate => 4-Methyl-2-oxopentanoate. (2R,3S)-3-Isopropylmalate + NAD+ <=> 4-Methyl-2-oxopentanoate + CO2 + NADH + H+ (R10052, EC 1.1.1.85). Catalysed by 3-isopropylmalate dehydrogenase: U2H20_11815.
* 4-Methyl-2-oxopentanoate <=> L-Leucine. L-Leucine + 2-Oxoglutarate <=> 4-Methyl-2-oxopentanoate + L-Glutamate (R01090, EC 2.6.1.42). Catalysed by branched-chain amino acid aminotransferase: U2H20_11820.
* 4-Methyl-2-oxopentanoate => 3-Methylbutanoyl-CoA. 4-Methyl-2-oxopentanoate + CoA + NAD+ <=> 3-Methylbutanoyl-CoA + CO2 + NADH + H+ (R01651, EC 1.2.1.25). Catalysed by 2-oxoisovalerate dehydrogenase E1 component subunit alpha: pdhA, U2H20_08130; 2-oxoisovalerate dehydrogenase E1 component subunit beta: U2H20_08125; dihydrolipoyl dehydrogenase: lpdA; 2-oxoisovalerate dehydrogenase E2 component (dihydrolipoyl transacylase): U2H20_01605, U2H20_08120.
* 2-(2'-Methylthio)ethylmalic acid <=> 3-(2'-Methylthio)ethylmalic acid (R08620, EC 4.2.1.170). Catalysed by 3-isopropylmalate/(R)-2-methylmalate dehydratase large subunit: leuC.
* Links 2-Oxo-5-methylthiopentanoic acid and Homomethionine. 2-Oxo-5-methylthiopentanoic acid + L-Amino acid <=> Homomethionine + 2-Oxo acid (R08622, EC 2.6.1.-). Catalysed by branched-chain amino acid aminotransferase: U2H20_11820.
* 2-(3'-Methylthio)propylmalic acid <=> 3-(3'-Methylthio)propylmalic acid (R08624, EC 4.2.1.170). Catalysed by 3-isopropylmalate/(R)-2-methylmalate dehydratase large subunit: leuC.
* Links 2-Oxo-6-methylthiohexanoic acid and Dihomomethionine. 2-Oxo-6-methylthiohexanoic acid + L-Amino acid <=> Dihomomethionine + 2-Oxo acid (R08626, EC 2.6.1.-). Catalysed by branched-chain amino acid aminotransferase: U2H20_11820.
* 2-(4'-Methylthio)butylmalic acid <=> 3-(4'-Methylthio)butylmalic acid (R08628, EC 4.2.1.170). Catalysed by 3-isopropylmalate/(R)-2-methylmalate dehydratase large subunit: leuC.
* 2-(5'-Methylthio)pentylmalic acid <=> 3-(5'-Methylthio)pentylmalic acid (R08634, EC 4.2.1.170). Catalysed by 3-isopropylmalate/(R)-2-methylmalate dehydratase large subunit: leuC.
* 2-(6'-Methylthio)hexylmalic acid <=> 3-(6'-Methylthio)hexylmalic acid (R08641, EC 4.2.1.170). Catalysed by 3-isopropylmalate/(R)-2-methylmalate dehydratase large subunit: leuC.
* 2-(7'-Methylthio)heptylmalic acid <=> 3-(7'-Methylthio)heptylmalic acid (R08645, EC 4.2.1.170). Catalysed by 3-isopropylmalate/(R)-2-methylmalate dehydratase large subunit: leuC.

## Modules complete in this genome
* Valine/isoleucine biosynthesis, pyruvate => valine / 2-oxobutanoate => isoleucine (M00019)
* Citrate cycle, first carbon oxidation, oxaloacetate => 2-oxoglutarate (M00010)
* Leucine biosynthesis, 2-oxoisovalerate => 2-oxoisocaproate (M00432)
* Pyruvate oxidation, pyruvate => acetyl-CoA (M00307)
